# Choline/ethanolaminephosphotransferase (Choline/EthanolaminePhosphoTransferase, cept-1, UniProt G5EC09) (part 1 of 2)

Organism: Caenorhabditis elegans
Cofactors: Magnesium

## Reactions catalysed
CDP-ethanolamine + 1,2-Diacyl-sn-glycerol => an L-1-Phosphatidylethanolamine + Cytidine monophosphate
1,2-Diacyl-sn-glycerol + CDP-Choline => Phosphatidylcholine + Cytidine monophosphate + Hydrogen Ion
CDP-ethanolamine + DG(16:0/16:0/0:0) => Cytidine monophosphate + PE(16:0/16:0)
CDP-Choline + DG(16:0/16:0/0:0) => Cytidine monophosphate + Hydrogen Ion + PC(16:0/16:0)
CDP-ethanolamine + DG(14:0/14:0/0:0) => Cytidine monophosphate + PE(14:0/14:0)
CDP-Choline + DG(14:0/14:0/0:0) => Cytidine monophosphate + Hydrogen Ion + PC(14:0/14:0)
CDP-ethanolamine + DG(14:0/i-15:0/0:0) => Cytidine monophosphate + PE(14:0/i-15:0)
CDP-Choline + DG(14:0/i-15:0/0:0) => Cytidine monophosphate + Hydrogen Ion + PC(14:0/i-15:0)
CDP-ethanolamine + DG(14:0/16:0/0:0) => Cytidine monophosphate + PE(14:0/16:0)
CDP-Choline + DG(14:0/16:0/0:0) => Cytidine monophosphate + Hydrogen Ion + PC(14:0/16:0)
CDP-ethanolamine + DG(14:0/16:1(9Z)/0:0) => Cytidine monophosphate + PE(14:0/16:1(9Z))
CDP-Choline + DG(14:0/16:1(9Z)/0:0) => Cytidine monophosphate + Hydrogen Ion + PC(14:0/16:1(9Z))
CDP-ethanolamine + DG(14:0/i-17:0/0:0) => Cytidine monophosphate + PE(14:0/i-17:0)
CDP-Choline + DG(14:0/i-17:0/0:0) => Cytidine monophosphate + Hydrogen Ion + PC(14:0/i-17:0)
CDP-ethanolamine + DG(14:0/18:0/0:0) => Cytidine monophosphate + PE(14:0/18:0)
CDP-Choline + DG(14:0/18:0/0:0) => Cytidine monophosphate + Hydrogen Ion + PC(14:0/18:0)
CDP-ethanolamine + DG(14:0/18:1(9Z)/0:0) => Cytidine monophosphate + PE(14:0/18:1(9Z))
CDP-Choline + DG(14:0/18:1(9Z)/0:0) => Cytidine monophosphate + Hydrogen Ion + PC(14:0/18:1(9Z))
CDP-ethanolamine + DG(14:0/18:1(11Z)/0:0) => Cytidine monophosphate + PE(14:0/18:1(11Z))
CDP-Choline + DG(14:0/18:1(11Z)/0:0) => Cytidine monophosphate + Hydrogen Ion + PC(14:0/18:1(11Z))
CDP-ethanolamine + DG(14:0/18:2(9Z,12Z)/0:0) => Cytidine monophosphate + PE(14:0/18:2(9Z,12Z))
CDP-Choline + DG(14:0/18:2(9Z,12Z)/0:0) => Cytidine monophosphate + Hydrogen Ion + PC(14:0/18:2(9Z,12Z))
CDP-ethanolamine + DG(14:0/18:3(6Z,9Z,12Z)/0:0) => Cytidine monophosphate + PE(14:0/18:3(6Z,9Z,12Z))
CDP-Choline + DG(14:0/18:3(6Z,9Z,12Z)/0:0) => Cytidine monophosphate + Hydrogen Ion + PC(14:0/18:3(6Z,9Z,12Z))
CDP-ethanolamine + DG(14:0/18:3(9Z,12Z,15Z)/0:0) => Cytidine monophosphate + PE(14:0/18:3(9Z,12Z,15Z))
CDP-Choline + DG(14:0/18:3(9Z,12Z,15Z)/0:0) => Cytidine monophosphate + Hydrogen Ion + PC(14:0/18:3(9Z,12Z,15Z))
CDP-ethanolamine + DG(14:0/20:0/0:0) => Cytidine monophosphate + PE(14:0/20:0)
CDP-Choline + DG(14:0/20:0/0:0) => Cytidine monophosphate + Hydrogen Ion + PC(14:0/20:0)
CDP-ethanolamine + DG(14:0/20:3(5Z,8Z,11Z)/0:0) => Cytidine monophosphate + PE(14:0/20:3(5Z,8Z,11Z))
CDP-Choline + DG(14:0/20:3(5Z,8Z,11Z)/0:0) => Cytidine monophosphate + Hydrogen Ion + PC(14:0/20:3(5Z,8Z,11Z))
CDP-ethanolamine + DG(14:0/20:3(8Z,11Z,14Z)/0:0) => Cytidine monophosphate + PE(14:0/20:3(8Z,11Z,14Z))
CDP-Choline + DG(14:0/20:3(8Z,11Z,14Z)/0:0) => Cytidine monophosphate + Hydrogen Ion + PC(14:0/20:3(8Z,11Z,14Z))
CDP-ethanolamine + DG(14:0/20:4(5Z,8Z,11Z,14Z)/0:0) => Cytidine monophosphate + PE(14:0/20:4(5Z,8Z,11Z,14Z))
CDP-Choline + DG(14:0/20:4(5Z,8Z,11Z,14Z)/0:0) => Cytidine monophosphate + Hydrogen Ion + PC(14:0/20:4(5Z,8Z,11Z,14Z))
CDP-ethanolamine + DG(14:0/20:4(8Z,11Z,14Z,17Z)/0:0) => Cytidine monophosphate + PE(14:0/20:4(8Z,11Z,14Z,17Z))
CDP-Choline + DG(14:0/20:4(8Z,11Z,14Z,17Z)/0:0) => Cytidine monophosphate + Hydrogen Ion + PC(14:0/20:4(8Z,11Z,14Z,17Z))
CDP-ethanolamine + DG(14:0/20:5(5Z,8Z,11Z,14Z,17Z)/0:0) => Cytidine monophosphate + PE(14:0/20:5(5Z,8Z,11Z,14Z,17Z))
CDP-Choline + DG(14:0/20:5(5Z,8Z,11Z,14Z,17Z)/0:0) => Cytidine monophosphate + Hydrogen Ion + PC(14:0/20:5(5Z,8Z,11Z,14Z,17Z))
CDP-ethanolamine + DG(i-15:0/i-15:0/0:0) => Cytidine monophosphate + PE(i-15:0/i-15:0)
CDP-Choline + DG(i-15:0/i-15:0/0:0) => Cytidine monophosphate + Hydrogen Ion + PC(i-15:0/i-15:0)
CDP-ethanolamine + DG(i-15:0/16:0/0:0) => Cytidine monophosphate + PE(i-15:0/16:0)
CDP-Choline + DG(i-15:0/16:0/0:0) => Cytidine monophosphate + Hydrogen Ion + PC(i-15:0/16:0)
CDP-ethanolamine + DG(i-15:0/16:1(9Z)/0:0) => Cytidine monophosphate + PE(i-15:0/16:1(9Z))
CDP-Choline + DG(i-15:0/16:1(9Z)/0:0) => Cytidine monophosphate + Hydrogen Ion + PC(i-15:0/16:1(9Z))
CDP-ethanolamine + DG(i-15:0/i-17:0/0:0) => Cytidine monophosphate + PE(i-15:0/i-17:0)
CDP-Choline + DG(i-15:0/i-17:0/0:0) => Cytidine monophosphate + Hydrogen Ion + PC(i-15:0/i-17:0)
CDP-ethanolamine + DG(i-15:0/18:0/0:0) => Cytidine monophosphate + PE(i-15:0/18:0)
CDP-Choline + DG(i-15:0/18:0/0:0) => Cytidine monophosphate + Hydrogen Ion + PC(i-15:0/18:0)
CDP-ethanolamine + DG(i-15:0/18:1(9Z)/0:0) => Cytidine monophosphate + PE(i-15:0/18:1(9Z))
CDP-Choline + DG(i-15:0/18:1(9Z)/0:0) => Cytidine monophosphate + Hydrogen Ion + PC(i-15:0/18:1(9Z))
CDP-ethanolamine + DG(i-15:0/18:1(11Z)/0:0) => Cytidine monophosphate + PE(i-15:0/18:1(11Z))
CDP-Choline + DG(i-15:0/18:1(11Z)/0:0) => Cytidine monophosphate + Hydrogen Ion + PC(i-15:0/18:1(11Z))
CDP-ethanolamine + DG(i-15:0/18:2(9Z,12Z)/0:0) => Cytidine monophosphate + PE(i-15:0/18:2(9Z,12Z))
CDP-Choline + DG(i-15:0/18:2(9Z,12Z)/0:0) => Cytidine monophosphate + Hydrogen Ion + PC(i-15:0/18:2(9Z,12Z))
CDP-ethanolamine + DG(i-15:0/18:3(6Z,9Z,12Z)/0:0) => Cytidine monophosphate + PE(i-15:0/18:3(6Z,9Z,12Z))
CDP-Choline + DG(i-15:0/18:3(6Z,9Z,12Z)/0:0) => Cytidine monophosphate + Hydrogen Ion + PC(i-15:0/18:3(6Z,9Z,12Z))
CDP-ethanolamine + DG(i-15:0/18:3(9Z,12Z,15Z)/0:0) => Cytidine monophosphate + PE(i-15:0/18:3(9Z,12Z,15Z))
CDP-Choline + DG(i-15:0/18:3(9Z,12Z,15Z)/0:0) => Cytidine monophosphate + Hydrogen Ion + PC(i-15:0/18:3(9Z,12Z,15Z))
CDP-ethanolamine + DG(i-15:0/20:0/0:0) => Cytidine monophosphate + PE(i-15:0/20:0)
CDP-Choline + DG(i-15:0/20:0/0:0) => Cytidine monophosphate + Hydrogen Ion + PC(i-15:0/20:0)
CDP-ethanolamine + DG(i-15:0/20:3(5Z,8Z,11Z)/0:0) => Cytidine monophosphate + PE(i-15:0/20:3(5Z,8Z,11Z))
CDP-Choline + DG(i-15:0/20:3(5Z,8Z,11Z)/0:0) => Cytidine monophosphate + Hydrogen Ion + PC(i-15:0/20:3(5Z,8Z,11Z))
CDP-ethanolamine + DG(i-15:0/20:3(8Z,11Z,14Z)/0:0) => Cytidine monophosphate + PE(i-15:0/20:3(8Z,11Z,14Z))
CDP-Choline + DG(i-15:0/20:3(8Z,11Z,14Z)/0:0) => Cytidine monophosphate + Hydrogen Ion + PC(i-15:0/20:3(8Z,11Z,14Z))
CDP-ethanolamine + DG(i-15:0/20:4(5Z,8Z,11Z,14Z)/0:0) => Cytidine monophosphate + PE(i-15:0/20:4(5Z,8Z,11Z,14Z))
CDP-Choline + DG(i-15:0/20:4(5Z,8Z,11Z,14Z)/0:0) => Cytidine monophosphate + Hydrogen Ion + PC(i-15:0/20:4(5Z,8Z,11Z,14Z))
CDP-ethanolamine + DG(i-15:0/20:4(8Z,11Z,14Z,17Z)/0:0) => Cytidine monophosphate + PE(i-15:0/20:4(8Z,11Z,14Z,17Z))
CDP-Choline + DG(i-15:0/20:4(8Z,11Z,14Z,17Z)/0:0) => Cytidine monophosphate + Hydrogen Ion + PC(i-15:0/20:4(8Z,11Z,14Z,17Z))
CDP-ethanolamine + DG(i-15:0/20:5(5Z,8Z,11Z,14Z,17Z)/0:0) => Cytidine monophosphate + PE(i-15:0/20:5(5Z,8Z,11Z,14Z,17Z))
CDP-Choline + DG(i-15:0/20:5(5Z,8Z,11Z,14Z,17Z)/0:0) => Cytidine monophosphate + Hydrogen Ion + PC(i-15:0/20:5(5Z,8Z,11Z,14Z,17Z))
CDP-ethanolamine + DG(16:0/16:1(9Z)/0:0) => Cytidine monophosphate + PE(16:0/16:1(9Z))
CDP-Choline + DG(16:0/16:1(9Z)/0:0) => Cytidine monophosphate + Hydrogen Ion + PC(16:0/16:1(9Z))
CDP-ethanolamine + DG(16:0/i-17:0/0:0) => Cytidine monophosphate + PE(16:0/i-17:0)
CDP-Choline + DG(16:0/i-17:0/0:0) => Cytidine monophosphate + Hydrogen Ion + PC(16:0/i-17:0)
CDP-ethanolamine + DG(16:0/18:0/0:0) => Cytidine monophosphate + PE(16:0/18:0)
CDP-Choline + DG(16:0/18:0/0:0) => Cytidine monophosphate + Hydrogen Ion + PC(16:0/18:0)
CDP-ethanolamine + DG(16:0/18:1(9Z)/0:0) => Cytidine monophosphate + PE(16:0/18:1(9Z))
CDP-Choline + DG(16:0/18:1(9Z)/0:0) => Cytidine monophosphate + Hydrogen Ion + PC(16:0/18:1(9Z))
CDP-ethanolamine + DG(16:0/18:1(11Z)/0:0) => Cytidine monophosphate + PE(16:0/18:1(11Z))
CDP-Choline + DG(16:0/18:1(11Z)/0:0) => Cytidine monophosphate + Hydrogen Ion + PC(16:0/18:1(11Z))
CDP-ethanolamine + DG(16:0/18:2(9Z,12Z)/0:0) => Cytidine monophosphate + PE(16:0/18:2(9Z,12Z))
CDP-Choline + DG(16:0/18:2(9Z,12Z)/0:0) => Cytidine monophosphate + Hydrogen Ion + PC(16:0/18:2(9Z,12Z))
CDP-ethanolamine + DG(16:0/18:3(6Z,9Z,12Z)/0:0) => Cytidine monophosphate + PE(16:0/18:3(6Z,9Z,12Z))
CDP-Choline + DG(16:0/18:3(6Z,9Z,12Z)/0:0) => Cytidine monophosphate + Hydrogen Ion + PC(16:0/18:3(6Z,9Z,12Z))
CDP-ethanolamine + DG(16:0/18:3(9Z,12Z,15Z)/0:0) => Cytidine monophosphate + PE(16:0/18:3(9Z,12Z,15Z))
CDP-Choline + DG(16:0/18:3(9Z,12Z,15Z)/0:0) => Cytidine monophosphate + Hydrogen Ion + PC(16:0/18:3(9Z,12Z,15Z))
CDP-ethanolamine + DG(16:0/20:0/0:0) => Cytidine monophosphate + PE(16:0/20:0)
CDP-Choline + DG(16:0/20:0/0:0) => Cytidine monophosphate + Hydrogen Ion + PC(16:0/20:0)
CDP-ethanolamine + DG(16:0/20:3(5Z,8Z,11Z)/0:0) => Cytidine monophosphate + PE(16:0/20:3(5Z,8Z,11Z))
CDP-Choline + DG(16:0/20:3(5Z,8Z,11Z)/0:0) => Cytidine monophosphate + Hydrogen Ion + PC(16:0/20:3(5Z,8Z,11Z))
CDP-ethanolamine + DG(16:0/20:3(8Z,11Z,14Z)/0:0) => Cytidine monophosphate + PE(16:0/20:3(8Z,11Z,14Z))
CDP-Choline + DG(16:0/20:3(8Z,11Z,14Z)/0:0) => Cytidine monophosphate + Hydrogen Ion + PC(16:0/20:3(8Z,11Z,14Z))
CDP-ethanolamine + DG(16:0/20:4(5Z,8Z,11Z,14Z)/0:0) => Cytidine monophosphate + PE(16:0/20:4(5Z,8Z,11Z,14Z))
CDP-Choline + DG(16:0/20:4(5Z,8Z,11Z,14Z)/0:0) => Cytidine monophosphate + Hydrogen Ion + PC(16:0/20:4(5Z,8Z,11Z,14Z))
CDP-ethanolamine + DG(16:0/20:4(8Z,11Z,14Z,17Z)/0:0) => Cytidine monophosphate + PE(16:0/20:4(8Z,11Z,14Z,17Z))
CDP-Choline + DG(16:0/20:4(8Z,11Z,14Z,17Z)/0:0) => Cytidine monophosphate + Hydrogen Ion + PC(16:0/20:4(8Z,11Z,14Z,17Z))
CDP-ethanolamine + DG(16:0/20:5(5Z,8Z,11Z,14Z,17Z)/0:0) => Cytidine monophosphate + PE(16:0/20:5(5Z,8Z,11Z,14Z,17Z))
CDP-Choline + DG(16:0/20:5(5Z,8Z,11Z,14Z,17Z)/0:0) => Cytidine monophosphate + Hydrogen Ion + PC(16:0/20:5(5Z,8Z,11Z,14Z,17Z))
CDP-ethanolamine + DG(16:1(9Z)/16:1(9Z)/0:0) => Cytidine monophosphate + PE(16:1(9Z)/16:1(9Z))
CDP-Choline + DG(16:1(9Z)/16:1(9Z)/0:0) => Cytidine monophosphate + Hydrogen Ion + PC(16:1(9Z)/16:1(9Z))
CDP-ethanolamine + DG(16:1(9Z)/i-17:0/0:0) => Cytidine monophosphate + PE(16:1(9Z)/i-17:0)
CDP-Choline + DG(16:1(9Z)/i-17:0/0:0) => Cytidine monophosphate + Hydrogen Ion + PC(16:1(9Z)/i-17:0)
CDP-ethanolamine + DG(16:1(9Z)/18:0/0:0) => Cytidine monophosphate + PE(16:1(9Z)/18:0)
CDP-Choline + DG(16:1(9Z)/18:0/0:0) => Cytidine monophosphate + Hydrogen Ion + PC(16:1(9Z)/18:0)
CDP-ethanolamine + DG(16:1(9Z)/18:1(9Z)/0:0) => Cytidine monophosphate + PE(16:1(9Z)/18:1(9Z))
CDP-Choline + DG(16:1(9Z)/18:1(9Z)/0:0) => Cytidine monophosphate + Hydrogen Ion + PC(16:1(9Z)/18:1(9Z))
CDP-ethanolamine + DG(16:1(9Z)/18:1(11Z)/0:0) => Cytidine monophosphate + PE(16:1(9Z)/18:1(11Z))
CDP-Choline + DG(16:1(9Z)/18:1(11Z)/0:0) => Cytidine monophosphate + Hydrogen Ion + PC(16:1(9Z)/18:1(11Z))
CDP-ethanolamine + DG(16:1(9Z)/18:2(9Z,12Z)/0:0) => Cytidine monophosphate + PE(16:1(9Z)/18:2(9Z,12Z))
CDP-Choline + DG(16:1(9Z)/18:2(9Z,12Z)/0:0) => Cytidine monophosphate + Hydrogen Ion + PC(16:1(9Z)/18:2(9Z,12Z))
CDP-ethanolamine + DG(16:1(9Z)/18:3(6Z,9Z,12Z)/0:0) => Cytidine monophosphate + PE(16:1(9Z)/18:3(6Z,9Z,12Z))
CDP-Choline + DG(16:1(9Z)/18:3(6Z,9Z,12Z)/0:0) => Cytidine monophosphate + Hydrogen Ion + PC(16:1(9Z)/18:3(6Z,9Z,12Z))
CDP-ethanolamine + DG(16:1(9Z)/18:3(9Z,12Z,15Z)/0:0) => Cytidine monophosphate + PE(16:1(9Z)/18:3(9Z,12Z,15Z))
CDP-Choline + DG(16:1(9Z)/18:3(9Z,12Z,15Z)/0:0) => Cytidine monophosphate + Hydrogen Ion + PC(16:1(9Z)/18:3(9Z,12Z,15Z))
CDP-ethanolamine + DG(16:1(9Z)/20:0/0:0) => Cytidine monophosphate + PE(16:1(9Z)/20:0)
CDP-Choline + DG(16:1(9Z)/20:0/0:0) => Cytidine monophosphate + Hydrogen Ion + PC(16:1(9Z)/20:0)
CDP-ethanolamine + DG(16:1(9Z)/20:3(5Z,8Z,11Z)/0:0) => Cytidine monophosphate + PE(16:1(9Z)/20:3(5Z,8Z,11Z))
CDP-Choline + DG(16:1(9Z)/20:3(5Z,8Z,11Z)/0:0) => Cytidine monophosphate + Hydrogen Ion + PC(16:1(9Z)/20:3(5Z,8Z,11Z))
CDP-ethanolamine + DG(16:1(9Z)/20:3(8Z,11Z,14Z)/0:0) => Cytidine monophosphate + PE(16:1(9Z)/20:3(8Z,11Z,14Z))
CDP-Choline + DG(16:1(9Z)/20:3(8Z,11Z,14Z)/0:0) => Cytidine monophosphate + Hydrogen Ion + PC(16:1(9Z)/20:3(8Z,11Z,14Z))
CDP-ethanolamine + DG(16:1(9Z)/20:4(5Z,8Z,11Z,14Z)/0:0) => Cytidine monophosphate + PE(16:1(9Z)/20:4(5Z,8Z,11Z,14Z))
CDP-Choline + DG(16:1(9Z)/20:4(5Z,8Z,11Z,14Z)/0:0) => Cytidine monophosphate + Hydrogen Ion + PC(16:1(9Z)/20:4(5Z,8Z,11Z,14Z))
CDP-ethanolamine + DG(16:1(9Z)/20:4(8Z,11Z,14Z,17Z)/0:0) => Cytidine monophosphate + PE(16:1(9Z)/20:4(8Z,11Z,14Z,17Z))
CDP-Choline + DG(16:1(9Z)/20:4(8Z,11Z,14Z,17Z)/0:0) => Cytidine monophosphate + Hydrogen Ion + PC(16:1(9Z)/20:4(8Z,11Z,14Z,17Z))
CDP-ethanolamine + DG(16:1(9Z)/20:5(5Z,8Z,11Z,14Z,17Z)/0:0) => Cytidine monophosphate + PE(16:1(9Z)/20:5(5Z,8Z,11Z,14Z,17Z))
CDP-Choline + DG(16:1(9Z)/20:5(5Z,8Z,11Z,14Z,17Z)/0:0) => Cytidine monophosphate + Hydrogen Ion + PC(16:1(9Z)/20:5(5Z,8Z,11Z,14Z,17Z))
CDP-ethanolamine + DG(i-17:0/i-17:0/0:0) => Cytidine monophosphate + PE(i-17:0/i-17:0)
CDP-Choline + DG(i-17:0/i-17:0/0:0) => Cytidine monophosphate + Hydrogen Ion + PC(i-17:0/i-17:0)
CDP-ethanolamine + DG(i-17:0/18:0/0:0) => Cytidine monophosphate + PE(i-17:0/18:0)
CDP-Choline + DG(i-17:0/18:0/0:0) => Cytidine monophosphate + Hydrogen Ion + PC(i-17:0/18:0)
CDP-ethanolamine + DG(i-17:0/18:1(9Z)/0:0) => Cytidine monophosphate + PE(i-17:0/18:1(9Z))
CDP-Choline + DG(i-17:0/18:1(9Z)/0:0) => Cytidine monophosphate + Hydrogen Ion + PC(i-17:0/18:1(9Z))
CDP-ethanolamine + DG(i-17:0/18:1(11Z)/0:0) => Cytidine monophosphate + PE(i-17:0/18:1(11Z))
CDP-Choline + DG(i-17:0/18:1(11Z)/0:0) => Cytidine monophosphate + Hydrogen Ion + PC(i-17:0/18:1(11Z))
CDP-ethanolamine + DG(i-17:0/18:2(9Z,12Z)/0:0) => Cytidine monophosphate + PE(i-17:0/18:2(9Z,12Z))
CDP-Choline + DG(i-17:0/18:2(9Z,12Z)/0:0) => Cytidine monophosphate + Hydrogen Ion + PC(i-17:0/18:2(9Z,12Z))
CDP-ethanolamine + DG(i-17:0/18:3(6Z,9Z,12Z)/0:0) => Cytidine monophosphate + PE(i-17:0/18:3(6Z,9Z,12Z))
CDP-Choline + DG(i-17:0/18:3(6Z,9Z,12Z)/0:0) => Cytidine monophosphate + Hydrogen Ion + PC(i-17:0/18:3(6Z,9Z,12Z))
CDP-ethanolamine + DG(i-17:0/18:3(9Z,12Z,15Z)/0:0) => Cytidine monophosphate + PE(i-17:0/18:3(9Z,12Z,15Z))
CDP-Choline + DG(i-17:0/18:3(9Z,12Z,15Z)/0:0) => Cytidine monophosphate + Hydrogen Ion + PC(i-17:0/18:3(9Z,12Z,15Z))
CDP-ethanolamine + DG(i-17:0/20:0/0:0) => Cytidine monophosphate + PE(i-17:0/20:0)
CDP-Choline + DG(i-17:0/20:0/0:0) => Cytidine monophosphate + Hydrogen Ion + PC(i-17:0/20:0)
CDP-ethanolamine + DG(i-17:0/20:3(5Z,8Z,11Z)/0:0) => Cytidine monophosphate + PE(i-17:0/20:3(5Z,8Z,11Z))
CDP-Choline + DG(i-17:0/20:3(5Z,8Z,11Z)/0:0) => Cytidine monophosphate + Hydrogen Ion + PC(i-17:0/20:3(5Z,8Z,11Z))
CDP-ethanolamine + DG(i-17:0/20:3(8Z,11Z,14Z)/0:0) => Cytidine monophosphate + PE(i-17:0/20:3(8Z,11Z,14Z))
CDP-Choline + DG(i-17:0/20:3(8Z,11Z,14Z)/0:0) => Cytidine monophosphate + Hydrogen Ion + PC(i-17:0/20:3(8Z,11Z,14Z))
CDP-ethanolamine + DG(i-17:0/20:4(5Z,8Z,11Z,14Z)/0:0) => Cytidine monophosphate + PE(i-17:0/20:4(5Z,8Z,11Z,14Z))
CDP-Choline + DG(i-17:0/20:4(5Z,8Z,11Z,14Z)/0:0) => Cytidine monophosphate + Hydrogen Ion + PC(i-17:0/20:4(5Z,8Z,11Z,14Z))
CDP-ethanolamine + DG(i-17:0/20:4(8Z,11Z,14Z,17Z)/0:0) => Cytidine monophosphate + PE(i-17:0/20:4(8Z,11Z,14Z,17Z))
CDP-Choline + DG(i-17:0/20:4(8Z,11Z,14Z,17Z)/0:0) => Cytidine monophosphate + Hydrogen Ion + PC(i-17:0/20:4(8Z,11Z,14Z,17Z))
CDP-ethanolamine + DG(i-17:0/20:5(5Z,8Z,11Z,14Z,17Z)/0:0) => Cytidine monophosphate + PE(i-17:0/20:5(5Z,8Z,11Z,14Z,17Z))
CDP-Choline + DG(i-17:0/20:5(5Z,8Z,11Z,14Z,17Z)/0:0) => Cytidine monophosphate + Hydrogen Ion + PC(i-17:0/20:5(5Z,8Z,11Z,14Z,17Z))
CDP-ethanolamine + DG(18:0/18:0/0:0) => Cytidine monophosphate + PE(18:0/18:0)
CDP-Choline + DG(18:0/18:0/0:0) => Cytidine monophosphate + Hydrogen Ion + PC(18:0/18:0)
CDP-ethanolamine + DG(18:0/18:1(9Z)/0:0) => Cytidine monophosphate + PE(18:0/18:1(9Z))
CDP-Choline + DG(18:0/18:1(9Z)/0:0) => Cytidine monophosphate + Hydrogen Ion + PC(18:0/18:1(9Z))
CDP-ethanolamine + DG(18:0/18:1(11Z)/0:0) => Cytidine monophosphate + PE(18:0/18:1(11Z))
CDP-Choline + DG(18:0/18:1(11Z)/0:0) => Cytidine monophosphate + Hydrogen Ion + PC(18:0/18:1(11Z))
CDP-ethanolamine + DG(18:0/18:2(9Z,12Z)/0:0) => Cytidine monophosphate + PE(18:0/18:2(9Z,12Z))
CDP-Choline + DG(18:0/18:2(9Z,12Z)/0:0) => Cytidine monophosphate + Hydrogen Ion + PC(18:0/18:2(9Z,12Z))
CDP-ethanolamine + DG(18:0/18:3(6Z,9Z,12Z)/0:0) => Cytidine monophosphate + PE(18:0/18:3(6Z,9Z,12Z))
CDP-Choline + DG(18:0/18:3(6Z,9Z,12Z)/0:0) => Cytidine monophosphate + Hydrogen Ion + PC(18:0/18:3(6Z,9Z,12Z))
CDP-ethanolamine + DG(18:0/18:3(9Z,12Z,15Z)/0:0) => Cytidine monophosphate + PE(18:0/18:3(9Z,12Z,15Z))
CDP-Choline + DG(18:0/18:3(9Z,12Z,15Z)/0:0) => Cytidine monophosphate + Hydrogen Ion + PC(18:0/18:3(9Z,12Z,15Z))
CDP-ethanolamine + DG(18:0/20:0/0:0) => Cytidine monophosphate + PE(18:0/20:0)
CDP-Choline + DG(18:0/20:0/0:0) => Cytidine monophosphate + Hydrogen Ion + PC(18:0/20:0)
CDP-ethanolamine + DG(18:0/20:3(5Z,8Z,11Z)/0:0) => Cytidine monophosphate + PE(18:0/20:3(5Z,8Z,11Z))
CDP-Choline + DG(18:0/20:3(5Z,8Z,11Z)/0:0) => Cytidine monophosphate + Hydrogen Ion + PC(18:0/20:3(5Z,8Z,11Z))
CDP-ethanolamine + DG(18:0/20:3(8Z,11Z,14Z)/0:0) => Cytidine monophosphate + PE(18:0/20:3(8Z,11Z,14Z))
CDP-Choline + DG(18:0/20:3(8Z,11Z,14Z)/0:0) => Cytidine monophosphate + Hydrogen Ion + PC(18:0/20:3(8Z,11Z,14Z))